Carnobacterium_maltaromaticum_A40_bc84_testmultiplegenomes (TheMEMOLab/SalmonMicrobialGenomeAtlas_SMGA): genome-scale metabolic model of Carnobacterium maltaromaticum
File Carnobacterium_maltaromaticum_A40_bc84_testmultiplegenomes.mat in the GitHub repository TheMEMOLab/SalmonMicrobialGenomeAtlas_SMGA.

The model has 1099 reactions, 1014 metabolites and 1105 genes. Metabolites by compartment: cytosol 907, extracellular space 107.
The model file names no subsystems; reactions are grouped by the subsystem or pathway that their identifiers have in BiGG, VMH, KEGG or MetaCyc, so a group may be only a fragment of its pathway.

Subsystems (reactions, genes):
- Reactions with no subsystem: 267, 298
- Transport: 121, 244
- Exchange/demand reaction: 104, 0
- Purine metabolism: 75, 74
- Pyrimidine metabolism: 63, 54
- Fatty acid biosynthesis: 37, 17
- Phenylalanine, tyrosine and tryptophan biosynthesis: 21, 30
- Glycine, serine and threonine metabolism: 19, 40
- Porphyrin and chlorophyll metabolism: 18, 7
- Lipopolysaccharide biosynthesis: 16, 2
- Glycolysis / Gluconeogenesis: 15, 58
- Cysteine and methionine metabolism: 15, 22
- Arginine and proline metabolism: 15, 36
- Alanine, aspartate and glutamate metabolism: 14, 28
- Ubiquinone and other terpenoid-quinone biosynthesis: 14, 14
- Lysine biosynthesis: 13, 14
- Pentose phosphate pathway: 13, 20
- Nicotinate and nicotinamide metabolism: 12, 18
- Terpenoid backbone biosynthesis: 12, 25
- Amino sugar and nucleotide sugar metabolism: 11, 23
- Pantothenate and CoA biosynthesis: 10, 10
- Valine, leucine and isoleucine biosynthesis: 10, 10
- One carbon pool by folate: 9, 10
- Vitamin B6 metabolism: 7, 8
- Citrate cycle (TCA cycle): 7, 14
- Galactose metabolism: 7, 31
- Streptomycin biosynthesis: 7, 15
- Methane metabolism: 7, 8
- Glycerophospholipid metabolism: 7, 15
- Peptidoglycan biosynthesis: 7, 5
- Exchange and demand reactions: 6, 0
- Pentose and glucuronate interconversions: 6, 10
- Starch and sucrose metabolism: 6, 17
- Propanoate metabolism: 6, 13
- Fatty acid elongation: 6, 1
- Inositol phosphate metabolism: 6, 9
- biotin biosynthesis I: 6, 5
- Glutathione metabolism: 5, 8
- Pyruvate metabolism: 5, 7
- Folate biosynthesis: 5, 6
- Glyoxylate and dicarboxylate metabolism: 4, 5
- Valine, leucine and isoleucine degradation: 4, 3
- Butanoate metabolism: 4, 4
- Fructose and mannose metabolism: 4, 13
- Nitrogen metabolism: 3, 2
- D-Glutamine and D-glutamate metabolism: 3, 2
- D-Alanine metabolism: 3, 4
- Glycerolipid metabolism: 3, 11
- Riboflavin metabolism: 2, 1
- Phenylalanine metabolism: 2, 11
- Taurine and hypotaurine metabolism: 2, 3
- Carbon fixation in photosynthetic organisms: 2, 3
- Biotin metabolism: 2, 1
- Lysine degradation: 2, 1
- Benzoate degradation: 2, 4
- long-chain fatty acid activation: 2, 1
- Lipoic acid metabolism: 2, 2
- superpathway of chorismate metabolism: 2, 5
- glycerol-3-phosphate to cytochrome bo oxidase electron transfer: 2, 1
- Lipid A-core biosynthesis (E. coli K-12): 2, 0
- (aminomethyl)phosphonate degradation: 1, 3
- iron reduction and absorption: 1, 0
- pyruvate fermentation to acetate and lactate I: 1, 9
- pyruvate fermentation to ethanol II: 1, 1
- Fatty Acid Degradation: 1, 1
- superoxide radicals degradation: 1, 1
- Thiamine metabolism: 1, 2
- pentose phosphate pathway (oxidative branch) I: 1, 1
- Carbon fixation pathways in prokaryotes: 1, 1
- glycerol degradation V: 1, 6
- Histidine metabolism: 1, 2
- Tyrosine metabolism: 1, 1
- sedoheptulose bisphosphate bypass: 1, 2
- Synthesis and degradation of ketone bodies: 1, 2
- L-lysine biosynthesis I: 1, 1
- Tryptophan metabolism: 1, 0
- rubber biosynthesis: 1, 2
- poly(ribitol phosphate) wall teichoic acid biosynthesis I (B. subtilis): 1, 1
- Butirosin and neomycin biosynthesis: 1, 2
- formaldehyde oxidation II (glutathione-dependent): 1, 1
- Sulfur metabolism: 1, 2
- ophiobolin F biosynthesis: 1, 3
- 1,3-propanediol biosynthesis (engineered): 1, 1
- glycerol degradation I: 1, 3
- S-adenosyl-L-methionine cycle I: 1, 1
- Ascorbate and aldarate metabolism: 1, 1
- 9-decynoate biosynthesis: 1, 2
- enterobacterial common antigen biosynthesis: 1, 1
- L-ascorbate degradation I (bacterial, anaerobic): 1, 4
- ATP biosynthesis: 1, 9
- superpathway of methylglyoxal degradation: 1, 1
- aerobic respiration I (cytochrome c): 1, 6
- acetoin degradation: 1, 2
- heterolactic fermentation: 1, 3
- L-lysine degradation VII: 1, 0
- UDP-N-acetyl-beta-L-fucosamine biosynthesis: 1, 1
- methanogenesis from H2 and CO2: 1, 2

Biomass reaction GramNegativeBiomass auto biomass: 40.1102 ATP + 35.5403 H2O + 0.00280616 Thiamine diphosphate + 0.00280616 Nicotinamide adenine dinucleotide + 0.00280616 Fe2+ + 0.00280616 Iron (Fe3+) + 0.00280616 Nicotinamide adenine dinucleotide phosphate + 0.00280616 Reduced glutathione + 0.00280616 Coenzyme A + 0.0908319 UTP + 0.00280616 FMN + 0.00280616 Flavin adenine dinucleotide oxidized + 0.00280616 Pyridoxal 5'-phosphate + 0.127801 L-Methionine + 0.00280616 S-Adenosyl-L-methionine + 0.179456 L-Serine + 0.219088 L-Glutamate + 0.219088 L-Glutamine + 0.00280616 Protoheme + 0.135407 GTP + 0.200831 L-Aspartate + 0.427934 L-Alanine + 0.50987 Glycine + 0.00280616 UDP-N-acetyl-D-glucosamine + 0.285438 L-Lysine + 0.200831 L-Asparagine + 0.0841036 CTP + 0.00280616 Riboflavin + 0.246697 L-Arginine + 0.0472019 L-Tryptophan + 0.154519 L-Phenylalanine + 0.120677 L-Tyrosine + 0.0761465 L-Cysteine + 0.00280616 5,6,7,8-Tetrahydrofolate + 0.00280616 10-Formyltetrahydrofolate + 0.211073 L-Threonine + 0.00280616 Biotin + 0.375389 L-Leucine + 0.0210225 DATP + 0.0792636 L-Histidine + 0.352233 L-Valine + 0.00280616 5-Methyltetrahydrofolate + 0.184355 L-Proline + 0.00280616 Adenosylcobalamin + 0.011024 DGTP + 0.0210225 DTTP + 0.241799 L-Isoleucine + 0.011024 DCTP + 0.00280616 Siroheme + 0.0250106 Undecaprenyl diphosphate + 0.00280616 Manganese + 0.00280616 Zinc + 0.00280616 Putrescine + 0.00280616 Spermidine + 0.00280616 Potassium + 0.00280616 ACP + 0.00280616 Calcium + 0.00280616 Copper + 0.00280616 Magnesium + 0.00280616 Sulfate + 0.00280616 Chloride + 0.00280616 Co2+ + 0.00280616 Ubiquinone-8 + 0.00280616 Menaquinone 8 + 0.00280616 2-Demethylmenaquinone 8 + 0.0250106 Core oligosaccharide lipid A + 0.0311453 Phosphatidylglycerol (dioctadecanoyl, n-C18:0) + 0.0311453 Phosphatidylethanolamine (dioctadecanoyl, n-C18:0) + 0.0250106 PGP + 0.0311453 Cardiolipin (tetraoctadecanoyl, n-C18:0) + proteinsynth + dnarep + rnatrans => 40 ADP + 39.9972 Phosphate + 40 H+ + Biomass: total + 0.484611 Diphosphate + 0.00280616 5,6-Dimethylbenzimidazole + 0.00280616 Cobinamide + 0.00280616 Apoprotein + 0.0250106 PGPm1